Bacterial secretion system - Pseudomonas putida ND6
KEGG pathway ppi03070
Organism: Pseudomonas putida ND6 (Prokaryotes > Bacteria > other Gammaproteobacteria > Pseudomonas)
Derived from the reference map by orthology, which does not show that the pathway is active here.
Class: Environmental Information Processing > Membrane transport

## Genes
* YSA_02166: outer membrane efflux protein [K12340]
* YSA_03951: TolC family type I secretion outer membrane protein [K12340]
* YSA_04271: general secretion pathway protein D [K02453]
* YSA_07176: general secretion pathway protein D [K02453]
* YSA_11321: type II and III secretion system protein [K02453]
* YSA_04272: hypothetical protein [K02452]
* YSA_07175: hypothetical protein [K02452]
* YSA_04268: general secretion pathway protein F [K02455]
* YSA_07180: general secretion pathway protein F [K02455]
* YSA_11236: type II secretion system protein [K02455]
* YSA_04266: general secretion pathway protein G [K02456]
* YSA_07181: general secretion pathway protein G [K02456]
* YSA_11235: general secretion pathway protein G [K02456]
* YSA_11318: type II secretion system protein G [K02456]
* YSA_11319: Type II secretory pathway pseudopilin PulG-like protein [K02456]
* YSA_04264: hypothetical protein [K02457]
* YSA_07183: general secretion pathway protein H [K02457]
* YSA_04263: hypothetical protein [K02458]
* YSA_07184: type II secretion system protein I/J [K02458]
* YSA_04261: hypothetical protein [K02459]
* YSA_07185: hypothetical protein [K02459]
* YSA_04260: general secretion pathway protein K [K02460]
* YSA_07168: general secretion pathway protein K [K02460]
* YSA_04259: hypothetical protein [K02461]
* YSA_07186: general secretion pathway protein L [K02461]
* YSA_04258: hypothetical protein [K02462]
* YSA_04269: general secretory pathway protein E [K02454; EC 7.4.2.8]
* YSA_04509: type II secretion system protein E [K02454; EC 7.4.2.8]
* YSA_07178: type II secretion system protein E [K02454; EC 7.4.2.8]
* YSA_11328: type II secretion system protein E [K02454; EC 7.4.2.8]
* YSA_06758: preprotein translocase subunit SecD [K03072]
* YSA_06760: preprotein translocase subunit SecF [K03074]
* YSA_05910: preprotein translocase subunit SecE [K03073]
* YSA_03392: preprotein translocase subunit SecG [K03075]
* YSA_05966: preprotein translocase subunit SecY [K03076]
* YSA_06757: preprotein translocase subunit YajC [K03210]
* YSA_05054: putative inner membrane protein translocase component YidC [K03217]
* YSA_02972: preprotein translocase subunit SecA [K03070; EC 7.4.2.8]
* YSA_04355: signal recognition particle-docking protein FtsY [K03110]
* YSA_04207: preprotein translocase subunit SecB [K03071]
* YSA_02724: signal recognition particle protein [K03106; EC 3.6.5.4]
* YSA_04131: twin arginine translocase protein A [K03116]
* YSA_07167: twin arginine-targeting protein translocase [K03116]
* YSA_04132: sec-independent translocase [K03117]
* YSA_07165: twin-arginine translocation protein [K03117]
* YSA_04134: Sec-independent protein translocase, TatC subunit [K03118]
* YSA_07164: Sec-independent protein translocase subunit TatC [K03118]
* YSA_02740: polypeptide-transport-associated domain-containing protein [K11017]
* YSA_02743: filamentous hemagglutinin outer membrane protein [K11016]
* YSA_00348: Rhs element Vgr protein [K11904]
* YSA_10485: Rhs element Vgr protein [K11904]
* YSA_11160: Rhs element Vgr protein [K11904]
* YSA_00347: hypothetical protein [K11903]
* YSA_06528: Hcp1 family type VI secretion system effector [K11903]
* YSA_10449: hypothetical protein [K11903]
* YSA_00340: hypothetical protein [K11906]
* YSA_10461: hypothetical protein [K11906]
* YSA_00322: ImcF domain-containing protein [K11891]
* YSA_10450: OmpA/MotB domain-containing protein [K11891]
* YSA_10455: ImcF domain-containing protein [K11891]
* YSA_00343: hypothetical protein [K11892]
* YSA_10457: hypothetical protein [K11892]
* YSA_11158: hypothetical protein [K11892]
* YSA_10463: ATPase [K11907]
